Glyoxylate and dicarboxylate metabolism in Bradyrhizobium japonicum USDA 6
Subsystem of AGORA 1.03 Bradyrhizobium japonicum USDA 6, a genome-scale metabolic model of Bradyrhizobium japonicum USDA 6. It holds 22 reactions and 45 genes.

1. (R)-3-Hydroxybutanoyl-CoA:NADP+ oxidoreductase (3HBCOAOX)
   (R)-3-hydroxybutanoyl-CoA(4-) + NADP+ <-> Acetoacetyl-CoA + H+ + NADPH  (cytosol)
   Genes: g.23376.CDS.291 or g.23376.CDS.291

2. Formate Dehydrogenase (FDH), EC 1.2.1.2
   Formate + NAD+ -> CO2 + NADH  (cytosol)
   Genes: g.23376.CDS.6769 or g.23376.CDS.3852 or (g.23376.CDS.6986 or g.23376.CDS.6025 or g.23376.CDS.3733 or g.23376.CDS.6913)

3. Glycoaldehyde:CO2 ligase (GCALDL)
   CO2 + glycolaldehyde -> H+ + 3-hydroxypyruvate  (cytosol)
   Genes: g.23376.CDS.4126 or g.23376.CDS.6338 or g.23376.CDS.6061 or g.23376.CDS.5231 or g.23376.CDS.1563

4. hydroxypyruvate isomerase (HPYRI), EC 5.3.1.22
   3-hydroxypyruvate <-> 2-Hydroxy-3-oxopropanoate  (cytosol)
   Genes: g.23376.CDS.6418 or g.23376.CDS.6693

5. tartronate semialdehyde reductase (TRSARr), EC 1.1.1, 1.1.1.60
   2-Hydroxy-3-oxopropanoate + H+ + NADH <-> D-glycerate + NAD+  (cytosol)
   Genes: (g.23376.CDS.6797 or g.23376.CDS.6187 or g.23376.CDS.6455 or g.23376.CDS.5696) or (g.23376.CDS.6455 or g.23376.CDS.5696 or g.23376.CDS.6797 or g.23376.CDS.6187)

6. Glycerate Kinase (GLYCK2), EC 2.7.1.165, 2.7.1.31
   ATP + D-glycerate -> D-Glycerate 2-phosphate + ADP + H+  (cytosol)
   Genes: g.23376.CDS.5165

7. (R,R)-tartrate carboxy-lyase (D-glycerate-forming) (TARCGLYL)
   H+ + L-tartrate <-> CO2 + D-glycerate  (cytosol)
   Genes: (g.23376.CDS.6039 or g.23376.CDS.1999) and (g.23376.CDS.6039 or g.23376.CDS.1999)

8. tartronate semialdehyde reductase, NADP (TRSARry)
   2-Hydroxy-3-oxopropanoate + H+ + NADPH -> D-glycerate + NADP+  (cytosol)
   Genes: (g.23376.CDS.5696 or g.23376.CDS.6455 or g.23376.CDS.6187 or g.23376.CDS.6797) or (g.23376.CDS.6797 or g.23376.CDS.6187 or g.23376.CDS.5696 or g.23376.CDS.6455)

9. glu-L[c]:ferredoxin oxidoreductase (transaminating) (GLFRDO)
   Oxidized ferredoxin + 2 L-glutamate(1-) <-> 2-Oxoglutarate + Reduced ferredoxin + L-glutamine  (cytosol)
   Genes: 1037409.3.peg.92

10. Glyoxylate synthase, reversible (GLXS)
   CoA + H+ + (S)-malate(2-) <-> Acetyl-CoA + glyoxylate + H2O  (cytosol)
   Genes: 1037409.3.peg.8317

11. (3S)-3-Carboxy-3-hydroxypropanoyl-CoA glyoxylate-lyase (MCAL)
   Malyl-CoA (iSO783) <-> Acetyl-CoA + glyoxylate + H+  (cytosol)
   Genes: g.23376.CDS.805 or g.23376.CDS.805

12. glyoxalate carboligase (GLXCL), EC 4.1.1.47
   2 glyoxylate + H+ -> 2-Hydroxy-3-oxopropanoate + CO2  (cytosol)
   Genes: g.23376.CDS.6918 or g.23376.CDS.6009

13. Glyoxylate Oxidase (GLXO1)
   glyoxylate + H2O + NAD+ -> 2 H+ + NADH + oxalate(2-)  (cytosol)
   Genes: g.23376.CDS.6109 or g.23376.CDS.132 or g.23376.CDS.4978 or g.23376.CDS.4074 or g.23376.CDS.4998 or g.23376.CDS.945 or g.23376.CDS.6704 or g.23376.CDS.7292 or g.23376.CDS.6178 or g.23376.CDS.5600 or g.23376.CDS.8294

14. Glycolate dehydrogenase (NAD) (GLYCLTDx), EC 1.1.1.26, 1.1.1.29, 1.1.1.79
   glyoxylate + H+ + NADH -> glycolate + NAD+  (cytosol)
   Genes: (g.23376.CDS.368 and g.23376.CDS.368) or g.23376.CDS.368

15. Glycolate oxidase (GLYCTO1), EC 1.1.3.15
   glycolate + O2 -> glyoxylate + Hydrogen peroxide  (cytosol)
   Genes: g.23376.CDS.4895 or (unknown gene and g.23376.CDS.1303)

16. Glycolate Dehydrogenase (NADP) (GLYCLTDy), EC 1.1.1.79
   glyoxylate + H+ + NADPH -> glycolate + NADP+  (cytosol)
   Genes: g.23376.CDS.368 and g.23376.CDS.368

17. Glycolate oxidase (GLYCTO2)
   glycolate + Ubiquinone-8 -> glyoxylate + Ubiquinol-8  (cytosol)
   Genes: g.23376.CDS.1277 and g.23376.CDS.1676 and g.23376.CDS.1303

18. Glycolate oxidase (GLYCTO3)
   glycolate + Menaquinone 8 -> glyoxylate + Menaquinol 8  (cytosol)
   Genes: g.23376.CDS.1676 and g.23376.CDS.1277 and g.23376.CDS.1303

19. Glycolate oxidase (GLYCTO4)
   2-Demethylmenaquinone 8 + glycolate -> 2-Demethylmenaquinol 8 + glyoxylate  (cytosol)
   Genes: g.23376.CDS.1303 and g.23376.CDS.1277 and g.23376.CDS.1676

20. Phosphoglycolate Phosphatase (PGLYCP), EC 3.1.3.18
   2-phosphonatoglycolate(3-) + H2O -> glycolate + phosphate  (cytosol)
   Genes: g.23376.CDS.6777 or g.23376.CDS.4101 or g.23376.CDS.1567

21. tartrate dehydrogenase (TARTRDH), EC 1.1.1.93
   NAD+ + L-tartrate <-> H+ + NADH + Oxaloglycolate  (cytosol)
   Genes: ((g.23376.CDS.6039 or g.23376.CDS.1999) and (g.23376.CDS.1999 or g.23376.CDS.6039)) or (g.23376.CDS.1999 or g.23376.CDS.6039)

22. meso-Tartaric acid:NAD+ oxidoreductase (TARTRDH2), EC 1.1.1.93
   NAD+ + meso-Tartrate <-> H+ + NADH + Oxaloglycolate  (cytosol)
   Genes: ((g.23376.CDS.6039 or g.23376.CDS.1999) and (g.23376.CDS.6039 or g.23376.CDS.1999)) or (g.23376.CDS.6039 or g.23376.CDS.1999)